Reactions with no subsystem in an organism or community that the file does not name
Subsystem of SRR9205703.asm1 (Gibbons-Lab/2021_microbiome_course_data), a genome-scale metabolic model of an organism or community that the file does not name. It holds 27 reactions and 21 genes.

- NADH + Phenylacetaldehyde <=> NAD+ + Phenylethyl alcohol in the cytosol. Aryl alcohol dehydrogenase, no gene assigned.
- 5-amino-1-(5-phospho-D-ribosyl)imidazole + ATP + CO2 + H2O => 5-Carboxyamino-1-(5-phospho-D-ribosyl)imidazole + ADP + 2 H+ + Phosphate in the cytosol. Phosphoribosylaminoimidazole carboxylase, encoded by k141_2_21.
- 5-Carboxyamino-1-(5-phospho-D-ribosyl)imidazole => 5-amino-1-(5-phospho-D-ribosyl)imidazole-4-carboxylate in the cytosol. Phosphoribosylaminoimidazole carboxymutase, encoded by k141_2_22.
- 2 H+ + NADH + Ammonia + Pyruvate => L-Alanine + H2O + NAD+ in the cytosol. L-alanine dehydrogenase, encoded by k141_62_229.
- 0.000223 10-Formyltetrahydrofolate + 0.513689 L-Alanine + 0.000223 S-Adenosyl-L-methionine + 0.295792 L-Arginine + 0.241055 L-Asparagine + 0.241055 L-Aspartate + 54.1248 ATP + 0.005205 Calcium + 0.005205 Chloride + 0.000576 CoA + 0.0001 Co2+ + 0.133508 CTP + 0.000709 Copper + 0.09158 L-Cysteine + 0.026166 DATP + 0.027017 DCTP + 0.027017 DGTP + 0.026166 DTTP + 0.000223 FAD + 0.006715 Fe2+ + 0.007808 Iron (Fe3+) + 0.26316 L-Glutamine + 0.26316 L-Glutamate + 0.612638 Glycine + 0.215096 GTP + 48.6015 H2O + 0.094738 L-Histidine + 0.290529 L-Isoleucine + 0.195193 Potassium + 0.450531 L-Leucine + 0.343161 L-Lysine + 0.153686 L-Methionine + 0.008675 Magnesium + 0.000223 5,10-Methylenetetrahydrofolate + 0.000691 Manganese + 0.0001 Menaquinol 8 + 0.001831 NAD+ + 0.000447 NADP+ + 0.185265 L-Phenylalanine + 0.221055 L-Proline + 0.000223 Pyridoxal 5'-phosphate + 0.000223 Riboflavin C17H20N4O6 + 0.215792 L-Serine + 0.004338 Sulfate + 0.000223 5,6,7,8-Tetrahydrofolate + 0.000223 Thiamine diphosphate + 0.253687 L-Threonine + 0.056843 L-Tryptophan + 0.137896 L-Tyrosine + 0.1 Undecaprenyl-diphospho-N-acetylmuramoyl-(N-acetylglucosamine)-L-ala-D-glu-meso-2,6-diaminopimeloyl-D-ala-D-ala + 0.144104 UTP + 0.423162 L-Valine + 0.000341 Zinc => 53.95 ADP + 53.95 H+ + 53.9457 Phosphate + 0.773903 Diphosphate in the cytosol. Biomass reaction, no gene assigned.
- L-Aspartate + H2O + O2 => Hydrogen peroxide + H+ + Ammonia + Oxaloacetate in the cytosol. L-aspartate oxidase (deaminating; oxaloacetate), encoded by k141_42_295.
- 2 Hydrogen peroxide => 2 H2O + O2 in the periplasm. Catalase  periplasm, encoded by k141_38_69.
- ATP + Ammonia + UTP => ADP + CTP + H+ + Phosphate in the cytosol. CTP synthase (NH3), encoded by k141_12_67.
- N2-Formyl-N1-(5-phospho-D-ribosyl)glycinamide + 2 H+ + 5,6,7,8-Tetrahydrofolate => N1-(5-Phospho-D-ribosyl)glycinamide + H2O + 5,10-Methenyltetrahydrofolate in the cytosol. FGFT, encoded by k141_2_16 or k141_33_37.
- Fumarate + H+ + NADH => NAD+ + Succinate in the cytosol. Fumarate reductase NADH, encoded by k141_2_105.
- D-Galactose <=> Alpha D galactose in the cytosol. Aldose 1 epimerase, encoded by k141_38_51.
- Alpha D galactose + ATP => ADP + Alpha-D-Galactose 1-phosphate + H+ in the cytosol. Galactokinase, encoded by k141_38_112.
- ATP + L-Glutamate + Ammonia => ADP + L-Glutamine + Phosphate in the cytosol. Glutamine synthetase, encoded by k141_39_27.
- ATP + L-Glutamate + TRNA (Glu) => AMP + L-Glutamyl-tRNA(Glu) + Diphosphate in the cytosol. Glutamyl tRNA synthetase, encoded by k141_38_50.
- Glyoxylate + 2 H+ + NADH + Ammonia => Glycine + H2O + NAD+ in the cytosol. Glycine oxidoreductase (NADH), encoded by k141_62_229.
- L-Histidinol + NAD+ => 2 H+ + L-Histidinal + NADH in the cytosol. Histidinol dehydrogenase, encoded by k141_13_29.
- H2O + L-Histidinal + NAD+ => H+ + L-Histidine + NADH in the cytosol. Histidinal dehydrogenase, encoded by k141_13_29.
- 2-C-methyl-D-erythritol 2,4-cyclodiphosphate + 2 Reduced ferredoxin + H+ => 2 Oxidized ferredoxin + 1-hydroxy-2-methyl-2-(E)-butenyl 4-diphosphate + H2O in the cytosol. 2C-methyl-D-erythritol 2,4 cyclodiphosphate dehydratase (FRDX), encoded by k141_42_46.
- Hydrogen peroxide + H+ + NADH => 2 H2O + NAD+ in the cytosol. NADH peroxidase (EC 1.11.1.1), encoded by k141_42_40 and k141_42_41.
- H+ + NADH + O2 => Hydrogen peroxide + NAD+ in the cytosol. NADH oxidase (EC 1.6.3.1, 1.6.3.3), encoded by k141_62_245.
- 2-(alpha-Hydroxyethyl)thiamine diphosphate <=> Acetaldehyde + Thiamine diphosphate in the cytosol. PDC, no gene assigned.
- 2 H+ + Pyruvate + Thiamine diphosphate => 2-(alpha-Hydroxyethyl)thiamine diphosphate + CO2 in the cytosol. Pyruvate acetaldehydetransferase (decarboxylating), encoded by k141_35_33.
- 2-(alpha-Hydroxyethyl)thiamine diphosphate + 2-Oxobutanoate => (S)-2-Aceto-2-hydroxybutanoate + H+ + Thiamine diphosphate in the cytosol. 2-aceto-2-hydroxybutanoate synthase, encoded by k141_35_33.
- 2-(alpha-Hydroxyethyl)thiamine diphosphate + Pyruvate => (S)-2-Acetolactate + H+ + Thiamine diphosphate in the cytosol. Acetolactate synthase, encoded by k141_35_33.
- H2O + Phosphonate => Hydrogen + Phosphate in the periplasm. Phosphonate hydrogenase (periplasm), encoded by k141_38_44.
- Farnesyl diphosphate + 4 Isopentenyl diphosphate => All-trans-Heptaprenyl diphosphate + 4 Diphosphate in the cytosol. Prenyl transferase, encoded by k141_27_296.
- H2O + Urea => CO2 + 2 Ammonia in the cytosol. Urease, no gene assigned.

Genes: k141_35_33, k141_2_21, k141_2_22, k141_62_229, k141_42_295, k141_38_69, k141_12_67, k141_2_16, k141_33_37, k141_2_105, k141_38_112, k141_38_51, k141_39_27, k141_38_50, k141_13_29, k141_42_46, k141_42_40, k141_42_41, k141_62_245, k141_38_44, k141_27_296